One subsystem of BiGGr 316435_58, a genome-scale metabolic model of Escherichia coli Nissle 1917 (genome 316435.58): 12 reactions and 21 genes.
The model file names no subsystems; reactions are grouped by the subsystem or pathway that their identifiers have in BiGG, VMH, KEGG or MetaCyc, so a group may be only a fragment of its pathway.

reaction | equation | compartment | EC | gene rule | PMID
fumarate reductase | 2-demethylmenaquinol-8 + fumarate(2-) -> 2-demethylmenaquinone-8 + succinate(2-) | cytosol | 1.3.99.1 | KGLFJDOJ_02970 and KGLFJDOJ_02969 and KGLFJDOJ_02971 and KGLFJDOJ_02972 | -
succinyl-CoA synthetase (ADP-forming) | ATP(4-) + coenzyme A(4-) + succinate(2-) <-> ADP(3-) + phosphate + succinyl-CoA(5-) | cytosol | 6.2.1.5 | KGLFJDOJ_03965 and KGLFJDOJ_03964 | -
fumarase | fumarate(2-) + H2O <-> (S)-malate(2-) | cytosol | 4.2.1.2 | KGLFJDOJ_00155 or KGLFJDOJ_02937 or KGLFJDOJ_00154 | -
Malate dehydrogenase (menaquinone 8 as acceptor) | (S)-malate(2-) + menaquinone-8 -> menaquinol-8 + oxaloacetate(2-) | cytosol | - | KGLFJDOJ_00899 | -
fumarate reductase | fumarate(2-) + menaquinol-8 -> menaquinone-8 + succinate(2-) | cytosol | - | KGLFJDOJ_02970 and KGLFJDOJ_02969 and KGLFJDOJ_02971 and KGLFJDOJ_02972 | -
citrate synthase | acetyl-CoA(4-) + H2O + oxaloacetate(2-) -> citrate(3-) + coenzyme A(4-) + hydron | cytosol | 2.3.3.1, 2.3.3.16, 2.3.3.3 | KGLFJDOJ_03956 | -
Citrate lyase | citrate(3-) -> acetate + oxaloacetate(2-) | cytosol | 4.1.3.6 | KGLFJDOJ_03866 and KGLFJDOJ_03869 and KGLFJDOJ_03868 and KGLFJDOJ_03867 | -
2-Oxogluterate dehydrogenase | 2-oxoglutarate(2-) + coenzyme A(4-) + NAD(1-) -> CO2 + NADH(2-) + succinyl-CoA(5-) | cytosol | 1.2.1.52, 1.2.4.2, 1.8.1.4 | KGLFJDOJ_03963 and KGLFJDOJ_03380 and KGLFJDOJ_03962 | -
Malate dehydrogenase (ubiquinone 8 as acceptor) | (S)-malate(2-) + ubiquinone-8 -> oxaloacetate(2-) + ubiquinol-8 | cytosol | - | KGLFJDOJ_00899 | -
malate oxidase | (S)-malate(2-) + dioxygen -> hydrogen peroxide + oxaloacetate(2-) | cytosol | 1.1.5.4 | - | -
aconitase (half-reaction B, Isocitrate hydro-lyase) | cis-aconitate(3-) + H2O <-> isocitrate(3-) | cytosol | 4.2.1.3 | KGLFJDOJ_03382 or KGLFJDOJ_04643 | -
isocitrate dehydrogenase (NADP) | isocitrate(3-) + NADP(3-) <-> 2-oxoglutarate(2-) + CO2 + NADPH(4-) | cytosol | 1.1.1.42 | KGLFJDOJ_04516 | -

Genes: KGLFJDOJ_03956, KGLFJDOJ_04516, KGLFJDOJ_02970, KGLFJDOJ_02969, KGLFJDOJ_02971, KGLFJDOJ_02972, KGLFJDOJ_00155, KGLFJDOJ_02937, KGLFJDOJ_00154, KGLFJDOJ_03866, KGLFJDOJ_03869, KGLFJDOJ_03868, KGLFJDOJ_03867, KGLFJDOJ_03963, KGLFJDOJ_03380, KGLFJDOJ_03962, KGLFJDOJ_00899, KGLFJDOJ_03965, KGLFJDOJ_03964, KGLFJDOJ_03382, KGLFJDOJ_04643

Subsystem: Citric Acid Cycle